A KEGG organism pathway
Organism: Leuconostoc citreum (Prokaryotes > Bacteria > Bacilli > Leuconostoc)
Projected from a reference pathway through KEGG orthologs, so not all of it need apply to this organism.

Reaction sequence 1:
Step 1: beta-D-Glucose 6-phosphate <=> D-Glucono-1,5-lactone 6-phosphate. beta-D-Glucose 6-phosphate + NADP+ <=> D-Glucono-1,5-lactone 6-phosphate + NADPH + H+ (R02736, EC 1.1.1.363, 1.1.1.49). Catalysed by glucose-6-phosphate 1-dehydrogenase: zwf (LCK_00052). Alternatively: beta-D-Glucose 6-phosphate + NAD+ <=> D-Glucono-1,5-lactone 6-phosphate + NADH + H+ (R10907, EC 1.1.1.363). Catalysed by glucose-6-phosphate 1-dehydrogenase: zwf.
Step 2: D-Glucono-1,5-lactone 6-phosphate <=> 6-Phospho-D-gluconate. D-Glucono-1,5-lactone 6-phosphate + H2O <=> 6-Phospho-D-gluconate (R02035, EC 3.1.1.31). Catalysed by 6-phosphogluconolactonase: LCK_00757, LCK_01081.
Step 3: 6-Phospho-D-gluconate <=> D-Ribulose 5-phosphate. 6-Phospho-D-gluconate + NADP+ <=> D-Ribulose 5-phosphate + CO2 + NADPH + H+ (R01528, EC 1.1.1.44). Catalysed by 6-phosphogluconate dehydrogenase: gntZ (LCK_00462), gnd (LCK_00929). Alternatively: 6-Phospho-D-gluconate + NAD+ <=> D-Ribulose 5-phosphate + CO2 + NADH + H+ (R10221, EC 1.1.1.343). Catalysed by 6-phosphogluconate dehydrogenase: gntZ, gnd.

Reaction sequence 2:
Step 1: Acetyl-CoA <=> Acetyl phosphate. Acetyl-CoA + Orthophosphate <=> CoA + Acetyl phosphate (R00230, EC 2.3.1.8). Catalysed by phosphate acetyltransferase: pta (LCK_00554).
Step 2: Acetyl phosphate <=> Acetate. ATP + Acetate <=> ADP + Acetyl phosphate (R00315, EC 2.7.2.1). Catalysed by acetate kinase: ackA1 (LCK_00268), ackA2 (LCK_00729).

Reaction sequence 3 (genes listed for only part of it):
Step 1: beta-D-Glucose 6-phosphate <=> D-Glucono-1,5-lactone 6-phosphate. Reaction R02736 (zwf), as in step 1 of reaction sequence 1. Alternatively: Reaction R10907 (zwf), as in step 1 of reaction sequence 1.
Step 2: D-Glucono-1,5-lactone 6-phosphate <=> 6-Phospho-D-gluconate. Reaction R02035 (LCK_00757, LCK_01081), as in step 2 of reaction sequence 1.
Step 3: 6-Phospho-D-gluconate <=> D-Ribulose 5-phosphate. Reaction R01528 (gntZ, gnd), as in step 3 of reaction sequence 1. Alternatively: Reaction R10221 (gntZ, gnd), as in step 3 of reaction sequence 1.
Step 4: D-Ribulose 5-phosphate <=> D-Xylulose 5-phosphate (R01529, EC 5.1.3.1). Catalysed by ribulose-phosphate 3-epimerase: rpe (LCK_00515).
Step 5: From the product of step 3: D-Ribulose 5-phosphate <=> D-Ribose 5-phosphate. D-Ribose 5-phosphate <=> D-Ribulose 5-phosphate (R01056, EC 5.3.1.6). Catalysed by ribose 5-phosphate isomerase A: rpiA1 (LCK_00156), rpiA2 (LCK_00575).
Step 6: D-Ribose 5-phosphate + D-Xylulose 5-phosphate <=> Sedoheptulose 7-phosphate + D-Glyceraldehyde 3-phosphate. Sedoheptulose 7-phosphate + D-Glyceraldehyde 3-phosphate <=> D-Ribose 5-phosphate + D-Xylulose 5-phosphate (R01641, EC 2.2.1.1). Catalysed by transketolase: tkt (LCK_00696).
Step 7: Sedoheptulose 7-phosphate + D-Glyceraldehyde 3-phosphate <=> D-Erythrose 4-phosphate + D-Fructose 6-phosphate. Reaction R08575. No gene is listed for this step.
Step 8: D-Erythrose 4-phosphate + D-Xylulose 5-phosphate <=> D-Fructose 6-phosphate + D-Glyceraldehyde 3-phosphate. D-Fructose 6-phosphate + D-Glyceraldehyde 3-phosphate <=> D-Erythrose 4-phosphate + D-Xylulose 5-phosphate (R01067, EC 2.2.1.1). Catalysed by transketolase: tkt.
Step 9: D-Fructose 6-phosphate <=> alpha-D-Glucose 6-phosphate. alpha-D-Glucose 6-phosphate <=> D-Fructose 6-phosphate (R13199, EC 5.3.1.9). Catalysed by glucose-6-phosphate isomerase: pgi (LCK_00259).
Step 10: alpha-D-Glucose 6-phosphate <=> beta-D-Glucose 6-phosphate (R02739, EC 5.3.1.9). Catalysed by glucose-6-phosphate isomerase: pgi.

Reaction sequence 4 (genes listed for only part of it):
Step 1: CO2 + D-Ribulose 1,5-bisphosphate <=> 3-Phospho-D-glycerate. Reaction R00024. No gene is listed for this step.
Step 2: 3-Phospho-D-glycerate <=> 3-Phospho-D-glyceroyl phosphate. ATP + 3-Phospho-D-glycerate <=> ADP + 3-Phospho-D-glyceroyl phosphate (R01512, EC 2.7.2.3). Catalysed by phosphoglycerate kinase: pgk (LCK_01611).
Step 3: 3-Phospho-D-glyceroyl phosphate <=> D-Glyceraldehyde 3-phosphate. D-Glyceraldehyde 3-phosphate + Orthophosphate + NAD+ <=> 3-Phospho-D-glyceroyl phosphate + NADH + H+ (R01061, EC 1.2.1.12). Catalysed by glyceraldehyde 3-phosphate dehydrogenase (phosphorylating): LCK_00297.
Step 4: D-Glyceraldehyde 3-phosphate <=> Glycerone phosphate (R01015, EC 5.3.1.1). Catalysed by triosephosphate isomerase (TIM): tpiS (LCK_01400), tpiA (LCK_01550).
Step 5: D-Glyceraldehyde 3-phosphate + Glycerone phosphate <=> D-Fructose 1,6-bisphosphate. Reaction R01068. No gene is listed for this step.
Step 6: D-Fructose 1,6-bisphosphate <=> D-Fructose 6-phosphate. Reaction R00762. No gene is listed for this step.
Step 7: D-Fructose 6-phosphate + D-Glyceraldehyde 3-phosphate <=> D-Erythrose 4-phosphate + D-Xylulose 5-phosphate. Reaction R01067 (tkt), as in step 8 of reaction sequence 3.
Step 8: D-Erythrose 4-phosphate + Glycerone phosphate <=> Sedoheptulose 1,7-bisphosphate. Reaction R01829. No gene is listed for this step.
Step 9: From the product of step 7: D-Erythrose 4-phosphate + D-Fructose 6-phosphate <=> Sedoheptulose 7-phosphate + D-Glyceraldehyde 3-phosphate. Reaction R08575. No gene is listed for this step.
Step 10: From the product of step 8: Sedoheptulose 1,7-bisphosphate <=> Sedoheptulose 7-phosphate. Reaction R01845. No gene is listed for this step.
Step 11: Sedoheptulose 7-phosphate + D-Glyceraldehyde 3-phosphate <=> D-Ribose 5-phosphate + D-Xylulose 5-phosphate. Reaction R01641 (tkt), as in step 6 of reaction sequence 3.
Step 12: D-Ribose 5-phosphate <=> D-Ribulose 5-phosphate. Reaction R01056 (rpiA1, rpiA2), as in step 5 of reaction sequence 3.
Step 13: From the product of step 11: D-Xylulose 5-phosphate <=> D-Ribulose 5-phosphate. Reaction R01529 (rpe), as in step 4 of reaction sequence 3.
Step 14: D-Ribulose 5-phosphate <=> D-Ribulose 1,5-bisphosphate. Reaction R01523. No gene is listed for this step.

Further reactions:
* Acetyl-CoA <=> Malonyl-CoA. ATP + Acetyl-CoA + HCO3- <=> ADP + Orthophosphate + Malonyl-CoA (R00742, EC 6.4.1.2). Catalysed by acetyl-CoA carboxylase, biotin carboxylase subunit: accC (LCK_00309); acetyl-CoA carboxylase carboxyl transferase subunit alpha: accA (LCK_00311); acetyl-CoA carboxylase carboxyl transferase subunit beta: accD (LCK_00310); acetyl-CoA carboxylase biotin carboxyl carrier protein: accB (LCK_00307).
* Fumarate <=> (S)-Malate. (S)-Malate <=> Fumarate + H2O (R01082, EC 4.2.1.2). Catalysed by fumarate hydratase, class II: LCK_01645.
* Acetoacetyl-CoA <=> Acetyl-CoA. 2 Acetyl-CoA <=> CoA + Acetoacetyl-CoA (R00238, EC 2.3.1.9). Catalysed by acetyl-CoA C-acetyltransferase: fadA (LCK_01703).
* 2-Hydroxymuconate <=> gamma-Oxalocrotonate (R03966, EC 5.3.2.6). Catalysed by 4-oxalocrotonate tautomerase: xylH (LCK_01123).
* Acetaldehyde <=> Acetyl-CoA. Acetaldehyde + CoA + NAD+ <=> Acetyl-CoA + NADH + H+ (R00228, EC 1.2.1.10). Catalysed by acetaldehyde dehydrogenase / alcohol dehydrogenase: adhE (LCK_00119).
* 2-Hydroxy-5-methyl-cis,cis-muconate <=> 2-Oxo-5-methyl-cis-muconate (R05389, EC 5.3.2.6). Catalysed by 4-oxalocrotonate tautomerase: xylH.
* Phosphoenolpyruvate <=> Oxaloacetate. Orthophosphate + Oxaloacetate <=> H2O + Phosphoenolpyruvate + CO2 (R00345, EC 4.1.1.31). Catalysed by phosphoenolpyruvate carboxylase: LCK_01367.
* 5-Oxopentanoate <=> Glutarate. 5-Oxopentanoate + NAD+ + H2O <=> Glutarate + NADH + H+ (R02401, EC 1.2.1.20). Catalysed by succinate-semialdehyde dehydrogenase / glutarate-semialdehyde dehydrogenase: gabD (LCK_01305).
* Glycine <=> L-Serine. 5,10-Methylenetetrahydrofolate + Glycine + H2O <=> Tetrahydrofolate + L-Serine (R00945, EC 2.1.2.1). Catalysed by glycine hydroxymethyltransferase: glyA (LCK_00725).
* 2-Phospho-D-glycerate <=> Phosphoenolpyruvate. 2-Phospho-D-glycerate <=> Phosphoenolpyruvate + H2O (R00658, EC 4.2.1.11). Catalysed by enolase 1/2/3: eno (LCK_01543).
* Formate + Tetrahydrofolate <=> 10-Formyltetrahydrofolate. Tetrahydrofolate + Formate + ATP <=> ADP + Orthophosphate + 10-Formyltetrahydrofolate (R00943, EC 6.3.4.3). Catalysed by formate--tetrahydrofolate ligase: fhs (LCK_00614).
* 10-Formyltetrahydrofolate <=> 5,10-Methenyltetrahydrofolate. 5,10-Methenyltetrahydrofolate + H2O <=> 10-Formyltetrahydrofolate + H+ (R01655, EC 3.5.4.9). Catalysed by methylenetetrahydrofolate dehydrogenase (NADP+) / methenyltetrahydrofolate cyclohydrolase: folD (LCK_01322).
* 5,10-Methenyltetrahydrofolate <=> 5,10-Methylenetetrahydrofolate. 5,10-Methylenetetrahydrofolate + NADP+ <=> 5,10-Methenyltetrahydrofolate + NADPH (R01220, EC 1.5.1.5). Catalysed by methylenetetrahydrofolate dehydrogenase (NADP+) / methenyltetrahydrofolate cyclohydrolase: folD.
* L-Aspartate <=> 4-Phospho-L-aspartate. ATP + L-Aspartate <=> ADP + 4-Phospho-L-aspartate (R00480, EC 2.7.2.4). Catalysed by aspartate kinase: LCK_00721.
* 4-Phospho-L-aspartate <=> L-Aspartate 4-semialdehyde. L-Aspartate 4-semialdehyde + Orthophosphate + NADP+ <=> 4-Phospho-L-aspartate + NADPH + H+ (R02291, EC 1.2.1.11). Catalysed by aspartate-semialdehyde dehydrogenase: asd (LCK_00142).
* L-Ribulose 5-phosphate <=> D-Xylulose 5-phosphate (R05850, EC 5.1.3.4). Catalysed by L-ribulose-5-phosphate 4-epimerase: araD (LCK_01182).
* 2-Dehydro-3-deoxy-D-gluconate <=> 2-Dehydro-3-deoxy-6-phospho-D-gluconate. ATP + 2-Dehydro-3-deoxy-D-gluconate <=> ADP + 2-Dehydro-3-deoxy-6-phospho-D-gluconate (R01541, EC 2.7.1.45). Catalysed by 2-dehydro-3-deoxygluconokinase: LCK_01534.
* Thiosulfate <=> Tetrathionate. 2 Thiosulfate + Decylubiquinone <=> Tetrathionate + Decylubiquinol (R07177, EC 1.8.5.2). Catalysed by thiosulfate dehydrogenase (quinone) large subunit: LCK_00039.
* Pyruvate <=> Phosphoenolpyruvate. ATP + Pyruvate <=> ADP + Phosphoenolpyruvate (R00200, EC 2.7.1.40). Catalysed by pyruvate kinase: pyk (LCK_00708).
* Pyruvate <=> Acetyl-CoA. Pyruvate + CoA + NAD+ <=> Acetyl-CoA + CO2 + NADH + H+ (R00209, EC 1.2.1.104). Catalysed by pyruvate dehydrogenase E1 component subunit alpha: pdhA (LCK_00424); pyruvate dehydrogenase E1 component subunit beta: pdhB (LCK_00425); dihydrolipoyl dehydrogenase: lpdA (LCK_00427); pyruvate dehydrogenase E2 component (dihydrolipoyllysine-residue acetyltransferase): pdhC (LCK_00426).
* Succinate semialdehyde <=> Succinate. Succinate semialdehyde + NAD+ + H2O <=> Succinate + NADH + H+ (R00713, EC 1.2.1.16). Catalysed by succinate-semialdehyde dehydrogenase / glutarate-semialdehyde dehydrogenase: gabD.
* Succinate semialdehyde <=> Succinate. Succinate semialdehyde + NADP+ + H2O <=> Succinate + NADPH + H+ (R00714, EC 1.2.1.16, 1.2.1.79). Catalysed by succinate-semialdehyde dehydrogenase / glutarate-semialdehyde dehydrogenase: gabD.
* 2-Oxoglutarate <=> Succinyl-CoA. 2-Oxoglutarate + CoA + NAD+ <=> Succinyl-CoA + CO2 + NADH + H+ (R08549, EC 1.2.1.105). Catalysed by dihydrolipoyl dehydrogenase: lpdA.
* 3-Phospho-D-glycerate <=> 3-Phosphonooxypyruvate. 3-Phospho-D-glycerate + NAD+ <=> 3-Phosphonooxypyruvate + NADH + H+ (R01513, EC 1.1.1.95). Catalysed by D-3-phosphoglycerate dehydrogenase / 2-oxoglutarate reductase: LCK_00351, LCK_00558, LCK_01533.
* D-Fructose 6-phosphate <=> D-Erythrose 4-phosphate. D-Fructose 6-phosphate + Orthophosphate <=> Acetyl phosphate + D-Erythrose 4-phosphate + H2O (R00761, EC 4.1.2.22). Catalysed by xylulose-5-phosphate/fructose-6-phosphate phosphoketolase: ptk (LCK_00177).
* D-Ribose 5-phosphate <=> 5-Phospho-alpha-D-ribose 1-diphosphate. ATP + D-Ribose 5-phosphate <=> AMP + 5-Phospho-alpha-D-ribose 1-diphosphate (R01049, EC 2.7.6.1). Catalysed by ribose-phosphate pyrophosphokinase: LCK_00184, prs (LCK_00641).
* L-Serine <=> 5,10-Methylenetetrahydromethanopterin. L-Serine + 5,6,7,8-Tetrahydromethanopterin <=> 5,10-Methylenetetrahydromethanopterin + Glycine + H2O (R09099, EC 2.1.2.1). Catalysed by glycine hydroxymethyltransferase: glyA.
* 2-Phospho-D-glycerate <=> 3-Phospho-D-glycerate (R01518, EC 5.4.2.11). Catalysed by 2,3-bisphosphoglycerate-dependent phosphoglycerate mutase: pgm (LCK_00486), gpm (LCK_01553).
* alpha-D-Glucose 6-phosphate <=> beta-D-Fructose 6-phosphate (R02740, EC 5.3.1.9). Catalysed by glucose-6-phosphate isomerase: pgi.
* D-Gluconic acid <=> 6-Phospho-D-gluconate. ATP + D-Gluconic acid <=> ADP + 6-Phospho-D-gluconate (R01737, EC 2.7.1.12). Catalysed by gluconokinase: gntK (LCK_00463).
* 2-Dehydro-3-deoxy-D-gluconate <=> (4S)-4,6-Dihydroxy-2,5-dioxohexanoate. 2-Dehydro-3-deoxy-D-gluconate + NAD+ <=> (4S)-4,6-Dihydroxy-2,5-dioxohexanoate + NADH + H+ (R01542, EC 1.1.1.127). Catalysed by 2-dehydro-3-deoxy-D-gluconate 5-dehydrogenase: LCK_00433.
* L-Aspartate 4-semialdehyde <=> (2S,4S)-4-Hydroxy-2,3,4,5-tetrahydrodipicolinate. L-Aspartate 4-semialdehyde + Pyruvate <=> (2S,4S)-4-Hydroxy-2,3,4,5-tetrahydrodipicolinate + H2O (R10147, EC 4.3.3.7). Catalysed by 4-hydroxy-tetrahydrodipicolinate synthase: dapA (LCK_01153).
* 2-Oxohept-3-enedioate <=> 2,4-Dihydroxyhept-2-enedioate. 2-Oxohept-3-enedioate + H2O <=> 2,4-Dihydroxyhept-2-enedioate (R04132, EC 4.2.1.-). Catalysed by 2-oxo-hept-3-ene-1,7-dioate hydratase: LCK_00541.
* Ammonia <=> L-Glutamine. ATP + L-Glutamate + Ammonia <=> ADP + Orthophosphate + L-Glutamine (R00253, EC 6.3.1.2). Catalysed by glutamine synthetase: glnA (LCK_01125).
* 3'-Phosphoadenylyl sulfate <=> Adenylyl sulfate. 3'-Phosphoadenylyl sulfate + H2O <=> Adenylyl sulfate + Orthophosphate (R00508, EC 3.1.3.7). Catalysed by bifunctional oligoribonuclease and PAP phosphatase NrnA: LCK_01243.
* O-Succinyl-L-homoserine + Hydrogen sulfide <=> L-Homocysteine + Succinate (R01288, EC 2.5.1.48). Catalysed by cystathionine gamma-synthase: metB (LCK_01479).
* D-Glucose 1-phosphate <=> UDP-glucose. UTP + D-Glucose 1-phosphate <=> Diphosphate + UDP-glucose (R00289, EC 2.7.7.9). Catalysed by UTP--glucose-1-phosphate uridylyltransferase: galU (LCK_01251).
* (R)-Lactate <=> Pyruvate. (R)-Lactate + NAD+ <=> Pyruvate + NADH + H+ (R00704, EC 1.1.1.28). Catalysed by D-lactate dehydrogenase (quinone): LCK_00928; D-lactate dehydrogenase: ddh (LCK_00027), LCK_00222, ldhD (LCK_00389).
* Ethanol <=> Acetaldehyde. Ethanol + NAD+ <=> Acetaldehyde + NADH + H+ (R00754, EC 1.1.1.1). Catalysed by acetaldehyde dehydrogenase / alcohol dehydrogenase: adhE; alcohol dehydrogenase, propanol-preferring: adhA (LCK_00162).
* alpha-D-Glucose <=> beta-D-Glucose (R01602, EC 5.1.3.3). Catalysed by aldose 1-epimerase: LCK_00073, LCK_00815, LCK_p200028.
* beta-D-Glucose <=> beta-D-Glucose 6-phosphate. ATP + beta-D-Glucose <=> ADP + beta-D-Glucose 6-phosphate (R01600, EC 2.7.1.2). Catalysed by glucokinase: glk (LCK_01144).
* alpha-D-Glucose <=> alpha-D-Glucose 6-phosphate. ATP + alpha-D-Glucose <=> ADP + alpha-D-Glucose 6-phosphate (R01786, EC 2.7.1.2). Catalysed by glucokinase: glk.
* D-Glucose 1-phosphate <=> alpha-D-Glucose 6-phosphate (R00959, EC 5.4.2.2). Catalysed by phosphoglucomutase: pgm3 (LCK_01246).
* Butanal <=> Butanoyl-CoA. Butanal + CoA + NAD+ <=> Butanoyl-CoA + NADH + H+ (R01172, EC 1.2.1.10). Catalysed by acetaldehyde dehydrogenase / alcohol dehydrogenase: adhE.
* Benzoyl phosphate <=> Benzoate. Benzoyl phosphate + H2O <=> Benzoate + Orthophosphate (R01421, EC 3.6.1.7). Catalysed by acylphosphatase: LCK_00403.
* L-Homoserine <=> O-Phospho-L-homoserine. ATP + L-Homoserine <=> ADP + O-Phospho-L-homoserine (R01771, EC 2.7.1.39). Catalysed by homoserine kinase: thrB (LCK_00722).
* O-Phospho-L-homoserine <=> L-Threonine. O-Phospho-L-homoserine + H2O <=> L-Threonine + Orthophosphate (R01466, EC 4.2.3.1). Catalysed by threonine synthase: thrC (LCK_00724).
* L-Homoserine <=> L-Aspartate 4-semialdehyde. L-Homoserine + NAD+ <=> L-Aspartate 4-semialdehyde + NADH + H+ (R01773, EC 1.1.1.3). Catalysed by homoserine dehydrogenase: hom (LCK_00723).
* L-Homoserine <=> L-Aspartate 4-semialdehyde. L-Homoserine + NADP+ <=> L-Aspartate 4-semialdehyde + NADPH + H+ (R01775, EC 1.1.1.3). Catalysed by homoserine dehydrogenase: hom.
* L-Homoserine <=> O-Succinyl-L-homoserine. Succinyl-CoA + L-Homoserine <=> CoA + O-Succinyl-L-homoserine (R01777, EC 2.3.1.46). Catalysed by homoserine O-succinyltransferase/O-acetyltransferase: metA (LCK_01480).
* Pectate <=> 4-(4-Deoxy-alpha-D-gluc-4-enuronosyl)-D-galacturonate. Pectate <=> 4-(4-Deoxy-alpha-D-gluc-4-enuronosyl)-D-galacturonate + Pectate (R02361, EC 4.2.2.2). Catalysed by pectate lyase: pel (LCK_00931).
* (S)-Lactate <=> Pyruvate. (S)-Lactate + NAD+ <=> Pyruvate + NADH + H+ (R00703, EC 1.1.1.27). Catalysed by L-lactate dehydrogenase: LCK_01655.
* (S)-Lactate <=> (S)-Malate. (S)-Malate <=> (S)-Lactate + CO2 (R11074, EC 4.1.1.101). Catalysed by malolactic enzyme: mleS (LCK_00751).
* N-Succinyl-LL-2,6-diaminoheptanedioate <=> LL-2,6-Diaminoheptanedioate. N-Succinyl-LL-2,6-diaminoheptanedioate + H2O <=> Succinate + LL-2,6-Diaminoheptanedioate (R02734, EC 3.5.1.18). Catalysed by succinyl-diaminopimelate desuccinylase: dapE (LCK_00806).
* meso-2,6-Diaminoheptanedioate <=> L-Lysine. meso-2,6-Diaminoheptanedioate <=> L-Lysine + CO2 (R00451, EC 4.1.1.20). Catalysed by diaminopimelate decarboxylase: lysA (LCK_01156).
* D-Fructose <=> D-Fructose 1-phosphate. Protein N(pi)-phospho-L-histidine + D-Fructose <=> Protein histidine + D-Fructose 1-phosphate (R03232, EC 2.7.1.202). Catalysed by fructose PTS system EIIBC or EIIC component: LCK_01218.
* O-Phospho-L-serine <=> 3-Phosphonooxypyruvate. O-Phospho-L-serine + 2-Oxoglutarate <=> 3-Phosphonooxypyruvate + L-Glutamate (R04173, EC 2.6.1.52). Catalysed by phosphoserine aminotransferase: serC (LCK_00557).
* 2,3,4,5-Tetrahydrodipicolinate <=> (2S,4S)-4-Hydroxy-2,3,4,5-tetrahydrodipicolinate. 2,3,4,5-Tetrahydrodipicolinate + NAD+ + H2O <=> (2S,4S)-4-Hydroxy-2,3,4,5-tetrahydrodipicolinate + NADH + H+ (R04198, EC 1.17.1.8). Catalysed by 4-hydroxy-tetrahydrodipicolinate reductase: dapB (LCK_01152).
* 2,3,4,5-Tetrahydrodipicolinate <=> (2S,4S)-4-Hydroxy-2,3,4,5-tetrahydrodipicolinate. 2,3,4,5-Tetrahydrodipicolinate + NADP+ + H2O <=> (2S,4S)-4-Hydroxy-2,3,4,5-tetrahydrodipicolinate + NADPH + H+ (R04199, EC 1.17.1.8). Catalysed by 4-hydroxy-tetrahydrodipicolinate reductase: dapB.
* 2,3,4,5-Tetrahydrodipicolinate <=> N-Succinyl-2-L-amino-6-oxoheptanedioate. Succinyl-CoA + 2,3,4,5-Tetrahydrodipicolinate + H2O <=> CoA + N-Succinyl-2-L-amino-6-oxoheptanedioate (R04365, EC 2.3.1.117). Catalysed by 2,3,4,5-tetrahydropyridine-2,6-dicarboxylate N-succinyltransferase: dapD (LCK_01155).
* N-Succinyl-LL-2,6-diaminoheptanedioate <=> N-Succinyl-2-L-amino-6-oxoheptanedioate. N-Succinyl-LL-2,6-diaminoheptanedioate + 2-Oxoglutarate <=> N-Succinyl-2-L-amino-6-oxoheptanedioate + L-Glutamate (R04475, EC 2.6.1.17). Catalysed by acetylornithine/N-succinyldiaminopimelate aminotransferase: argD (LCK_01674).
* trans-3-Chloro-2-propene-1-ol <=> trans-3-Chloroallyl aldehyde. trans-3-Chloro-2-propene-1-ol + NAD+ <=> trans-3-Chloroallyl aldehyde + NADH + H+ (R05233, EC 1.1.1.1). Catalysed by acetaldehyde dehydrogenase / alcohol dehydrogenase: adhE; alcohol dehydrogenase, propanol-preferring: adhA.
* cis-3-Chloro-2-propene-1-ol <=> cis-3-Chloroallyl aldehyde. cis-3-Chloro-2-propene-1-ol + NAD+ <=> cis-3-Chloroallyl aldehyde + NADH + H+ (R05234, EC 1.1.1.1). Catalysed by acetaldehyde dehydrogenase / alcohol dehydrogenase: adhE; alcohol dehydrogenase, propanol-preferring: adhA.
* 1-Hydroxymethylnaphthalene <=> 1-Naphthaldehyde. 1-Hydroxymethylnaphthalene + NAD+ <=> 1-Naphthaldehyde + NADH + H+ (R06917, EC 1.1.1.1). Catalysed by acetaldehyde dehydrogenase / alcohol dehydrogenase: adhE; alcohol dehydrogenase, propanol-preferring: adhA.
* (2-Naphthyl)methanol <=> 2-Naphthaldehyde. (2-Naphthyl)methanol + NAD+ <=> 2-Naphthaldehyde + NADH + H+ (R06927, EC 1.1.1.1). Catalysed by acetaldehyde dehydrogenase / alcohol dehydrogenase: adhE; alcohol dehydrogenase, propanol-preferring: adhA.

This pathway is Microbial metabolism in diverse environments - Leuconostoc citreum.
KEGG pathway lci01120
Class: Pathway map

Modules complete in this genome:
* Pentose phosphate pathway, oxidative phase, glucose-6P => ribulose-5P (M00006)
* Phosphate acetyltransferase-acetate kinase pathway, acetyl-CoA => acetate (M00579)
